AGORA2 Acinetobacter baumannii NIPH 201: Pentose phosphate pathway
Organism: Acinetobacter baumannii NIPH 201
17 reactions and 15 genes.

reaction | equation | compartment | EC | gene rule | PMID
Deoxyribokinase | ATP + 2-deoxy-D-ribose => 2-deoxy-D-ribose 5-phosphate(2-) + ADP + H+ | cytosol | 2.7.1.15 | F922_RS12440 | -
Sedoheptulose 1,7-bisphosphate D-glyceraldehyde-3-phosphate-lyase | Sedoheptulose 1,7-bisphosphate <=> Dihydroxyacetone phosphate + D-Erythrose 4-phosphate | cytosol | 4.1.2.13 | F922_RS14490 | -
Transaldolase | Glyceraldehyde 3-phosphate + Sedoheptulose 7-phosphate <=> D-Erythrose 4-phosphate + D-Fructose 6-phosphate | cytosol | 2.2.1.2 | 1217630.3.1403_41.peg | -
Transketolase | D-Erythrose 4-phosphate + D-xylulose 5-phosphate(2-) <=> D-Fructose 6-phosphate + Glyceraldehyde 3-phosphate | cytosol | 2.2.1.1 | 1217630.3.2046_42.peg or 1217630.3.2734_43.peg or 1217630.3.2735_44.peg | -
2-dehydro-3-deoxy-D-gluconate-6-phosphate | 2-Dehydro-3-deoxy-D-gluconate 6-phosphate <=> Glyceraldehyde 3-phosphate + Pyruvate | cytosol | 4.1.2.14 | 1217630.3.3221_1.peg | -
Transketolase | alpha-D-Ribose 5-phosphate + D-xylulose 5-phosphate(2-) <=> Glyceraldehyde 3-phosphate + Sedoheptulose 7-phosphate | cytosol | 2.2.1.1 | 1217630.3.2046_42.peg or 1217630.3.2734_43.peg or 1217630.3.2735_44.peg | -
Glucose dehydrogenase (ubiquinone-8 as acceptor), periplasmatic | D-glucose [periplasm] + H2O [periplasm] + Ubiquinone-8 [cytosol] => D-gluconate [periplasm] + H+ [periplasm] + Ubiquinol-8 [cytosol] | several | - | - | -
beta-D-Glucose:quinone 1-oxoreductase (menaquinone) | beta D-glucose + Menaquinone 8 <=> Gluconolactone + Menaquinol 8 | cytosol | - | 1217630.3.602_17.peg | -
D-Glucono-1,5-lactone lactonohydrolase | Gluconolactone + H2O <=> D-gluconate + H+ | cytosol | 3.1.1.17 | F922_RS12865 | -
gluconokinase | ATP + D-gluconate => 6-Phospho-D-gluconate + ADP + H+ | cytosol | 2.7.1.12 | F922_RS20365 | -
6-phosphogluconate dehydratase | 6-Phospho-D-gluconate => 2-Dehydro-3-deoxy-D-gluconate 6-phosphate + H2O | cytosol | 4.2.1.12 | 1217630.3.3222_2.peg | -
beta-D-Glucose:quinone 1-oxoreductase (ubiquinone), irreversible | beta D-glucose + Ubiquinone-8 => Gluconolactone + Ubiquinol-8 | cytosol | - | 1217630.3.602_17.peg | -
Phosphopentomutase | alpha-D-Ribose 1-phosphate <=> alpha-D-Ribose 5-phosphate | cytosol | 5.4.2.-, 5.4.2.2, 5.4.2.7 | - | -
Phosphoribosylpyrophosphate Synthetase | ATP + alpha-D-Ribose 5-phosphate <=> AMP + H+ + 5-Phospho-alpha-D-ribose 1-diphosphate | cytosol | 2.7.6.1 | F922_RS18675 or F922_RS13235 | -
Ribose-5-Phosphate Isomerase | alpha-D-Ribose 5-phosphate <=> D-ribulose 5-phosphate(2-) | cytosol | 5.3.1.6 | 1217630.3.1606_39.peg | -
Ribulose 5-Phosphate 3-Epimerase | D-ribulose 5-phosphate(2-) <=> D-xylulose 5-phosphate(2-) | cytosol | 5.1.3.1 | F922_RS19485 | -
Ribokinase | ATP + D-ribose => ADP + H+ + alpha-D-Ribose 5-phosphate | cytosol | 2.7.1.15 | F922_RS12440 | -

Genes: F922_RS12440, 1217630.3.3221_1.peg, 1217630.3.3222_2.peg, F922_RS14490, F922_RS12865, F922_RS20365, 1217630.3.602_17.peg, F922_RS18675, F922_RS13235, F922_RS19485, 1217630.3.1606_39.peg, 1217630.3.1403_41.peg, 1217630.3.2046_42.peg, 1217630.3.2734_43.peg, 1217630.3.2735_44.peg